One subsystem of Male whole body metabolic reconstruction, Harvetta. (Digital-Metabolic-Twin-Centre/gpuGEM), a genome-scale metabolic model of Homo sapiens: 280 reactions and 100 genes (part 31 of 58).

143. ATP Synthase (Four Protons for One ATP), EC 3.6.3.14
   ADP [mitochondrion] + Phosphate [mitochondrion] + 4 Hydrogen Ion [compartment i] → Water [mitochondrion] + 3 Hydrogen Ion [mitochondrion] + Adenosine triphosphate [mitochondrion]
   Genes: ((ATP5F1D and ATP5F1A and ATP5F1B and ATP5F1C and ATP5F1E) or (ATP5F1A and ATP5F1D and ATP5F1E and ATP5F1B and ATP5F1C) or (ATP5F1D and ATP5F1C and ATP5F1A and ATP5F1E and ATP5F1B) or (ATP5F1A and ATP5F1D and ATP5F1B and ATP5F1C and ATP5F1E) or (ATP5F1D and ATP5F1A and ATP5F1E and ATP5F1B and ATP5F1C) or (ATP5F1D and ATP5F1A and ATP5F1B and ATP5F1C and ATP5F1E) or (ATP5F1D and ATP5F1A and ATP5F1E and ATP5F1B and ATP5F1C) or (ATP5F1D and ATP5F1A and ATP5F1C and ATP5F1B and ATP5F1E) or (ATP5F1A and ATP5F1C and ATP5F1D and ATP5F1B and ATP5F1E) or (ATP5F1D and ATP5F1A and ATP5F1B and ATP5F1C and ATP5F1E) or (ATP5F1D and ATP5F1E and ATP5F1B and ATP5F1C and ATP5F1A) or (ATP5F1D and ATP5F1B and ATP5F1C and ATP5F1A and ATP5F1E) or (ATP5F1D and ATP5F1C and ATP5F1B and ATP5F1A and ATP5F1E) or (ATP5F1C and ATP5F1D and ATP5F1E and ATP5F1B and ATP5F1A) or (ATP5F1D and ATP5F1A and ATP5F1C and ATP5F1E and ATP5F1B) or (ATP5F1D and ATP5F1A and ATP5F1E and ATP5F1B and ATP5F1C) or (ATP5F1D and ATP5F1C and ATP5F1A and ATP5F1B and ATP5F1E) or (ATP5F1D and ATP5F1B and ATP5F1C and ATP5F1A and ATP5F1E) or (ATP5F1C and ATP5F1D and ATP5F1B and ATP5F1A and ATP5F1E) or (ATP5F1D and ATP5F1E and ATP5F1B and ATP5F1C and ATP5F1A) or (ATP5F1C and ATP5F1D and ATP5F1A and ATP5F1B and ATP5F1E) or (ATP5F1D and ATP5F1C and ATP5F1E and ATP5F1B and ATP5F1A) or (ATP5F1A and ATP5F1C and ATP5F1D and ATP5F1E and ATP5F1B) or (ATP5F1C and ATP5F1D and ATP5F1A and ATP5F1E and ATP5F1B)) and ((ATP5MG and NSF and ATP5PD and ATP5MF and ATP5PF and ATP5MC1 and ATP5ME and ATP5PB) or (ATP5MC3 and NSF and ATP5PB and ATP5PD and ATP5ME and ATP5MG and ATP5MF and ATP5PF) or (NSF and ATP5PB and ATP5PD and ATP5ME and ATP5MG and ATP5MC2 and ATP5MF and ATP5PF) or (ATP5MG and NSF and ATP5PD and ATP5PF and ATP5MF and ATP5MC3 and ATP5ME and ATP5PB) or (NSF and ATP5PB and ATP5PD and ATP5MC1 and ATP5ME and ATP5MG and ATP5MF and ATP5PF) or (ATP5MC3 and NSF and ATP5MF and ATP5PB and ATP5PD and ATP5ME and ATP5MG and ATP5PF) or (ATP5MG and NSF and ATP5PD and ATP5MF and ATP5PF and ATP5PB and ATP5MC3 and ATP5ME) or (ATP5MC3 and ATP5MG and NSF and ATP5PD and ATP5PB and ATP5MF and ATP5PF and ATP5ME) or (ATP5MG and NSF and ATP5PD and ATP5PB and ATP5PF and ATP5MF and ATP5MC3 and ATP5ME) or (NSF and ATP5MF and ATP5PD and ATP5PF and ATP5MC1 and ATP5ME and ATP5PB and ATP5MG) or (ATP5MG and ATP5MC2 and NSF and ATP5PD and ATP5PF and ATP5MF and ATP5ME and ATP5PB) or (ATP5MG and NSF and ATP5PD and ATP5MF and ATP5PB and ATP5PF and ATP5MC3 and ATP5ME) or (ATP5MG and NSF and ATP5MC1 and ATP5MF and ATP5PB and ATP5PD and ATP5PF and ATP5ME) or (ATP5MG and NSF and ATP5PD and ATP5MF and ATP5MC3 and ATP5PF and ATP5ME and ATP5PB) or (NSF and ATP5PD and ATP5ME and ATP5PB and ATP5MG and ATP5MF and ATP5PF and ATP5MC3) or (NSF and ATP5MF and ATP5PB and ATP5PD and ATP5MC1 and ATP5ME and ATP5MG and ATP5PF) or (ATP5MG and NSF and ATP5MC1 and ATP5PD and ATP5MF and ATP5PF and ATP5ME and ATP5PB) or (NSF and ATP5PD and ATP5ME and ATP5PB and ATP5MG and ATP5PF and ATP5MC3 and ATP5MF) or (NSF and ATP5MF and ATP5PD and ATP5ME and ATP5PB and ATP5MG and ATP5MC3 and ATP5PF) or (ATP5MG and ATP5MC2 and NSF and ATP5PD and ATP5MF and ATP5PB and ATP5PF and ATP5ME) or (NSF and ATP5PD and ATP5PF and ATP5ME and ATP5PB and ATP5MG and ATP5MC3 and ATP5MF) or (NSF and ATP5PF and ATP5PB and ATP5PD and ATP5ME and ATP5MG and ATP5MC2 and ATP5MF) or (ATP5MG and ATP5MC2 and NSF and ATP5PD and ATP5MF and ATP5PF and ATP5ME and ATP5PB) or (ATP5MC3 and NSF and ATP5PB and ATP5PD and ATP5ME and ATP5MG and ATP5MF and ATP5PF) or (ATP5MG and NSF and ATP5PD and ATP5PB and ATP5PF and ATP5MF and ATP5MC3 and ATP5ME) or (NSF and ATP5MF and ATP5PB and ATP5PD and ATP5ME and ATP5MG and ATP5MC2 and ATP5PF) or (NSF and ATP5PD and ATP5MC1 and ATP5ME and ATP5PB and ATP5MG and ATP5MF and ATP5PF) or (ATP5MC3 and ATP5MG and NSF and ATP5PD and ATP5MF and ATP5PB and ATP5PF and ATP5ME) or (ATP5MG and NSF and ATP5MC1 and ATP5MF and ATP5PD and ATP5PF and ATP5ME and ATP5PB) or (NSF and ATP5PB and ATP5PF and ATP5PD and ATP5MC1 and ATP5ME and ATP5MG and ATP5MF) or (NSF and ATP5MF and ATP5PB and ATP5PD and ATP5ME and ATP5MC3 and ATP5MG and ATP5PF) or (ATP5MG and ATP5MC2 and NSF and ATP5PD and ATP5MF and ATP5PB and ATP5PF and ATP5ME) or (ATP5MG and NSF and ATP5MC1 and ATP5PB and ATP5PD and ATP5MF and ATP5PF and ATP5ME) or (ATP5MG and NSF and ATP5PD and ATP5MC2 and ATP5PB and ATP5PF and ATP5MF and ATP5ME) or (ATP5MG and NSF and ATP5MC1 and ATP5PD and ATP5MF and ATP5PF and ATP5ME and ATP5PB) or (NSF and ATP5PD and ATP5ME and ATP5MC3 and ATP5PB and ATP5MG and ATP5MF and ATP5PF) or (ATP5MC2 and NSF and ATP5MF and ATP5PB and ATP5PD and ATP5ME and ATP5MG and ATP5PF) or (NSF and ATP5MF and ATP5PB and ATP5PD and ATP5ME and ATP5MG and ATP5MC3 and ATP5PF) or (ATP5MC3 and ATP5MG and NSF and ATP5PD and ATP5MF and ATP5PF and ATP5PB and ATP5ME) or (NSF and ATP5PB and ATP5PD and ATP5PF and ATP5ME and ATP5MG and ATP5MC3 and ATP5MF) or (ATP5MG and NSF and ATP5PD and ATP5PF and ATP5PB and ATP5MF and ATP5MC3 and ATP5ME) or (NSF and ATP5PB and ATP5PF and ATP5PD and ATP5ME and ATP5MC3 and ATP5MG and ATP5MF) or (NSF and ATP5PB and ATP5PD and ATP5ME and ATP5MC3 and ATP5MG and ATP5MF and ATP5PF) or (NSF and ATP5PF and ATP5PD and ATP5MC1 and ATP5ME and ATP5PB and ATP5MG and ATP5MF) or (ATP5MG and NSF and ATP5MC1 and ATP5PD and ATP5PB and ATP5PF and ATP5MF and ATP5ME) or (ATP5MG and NSF and ATP5PD and ATP5PB and ATP5PF and ATP5MF and ATP5MC1 and ATP5ME) or (ATP5MC3 and NSF and ATP5PB and ATP5PD and ATP5ME and ATP5MG and ATP5MF and ATP5PF) or (ATP5MG and NSF and ATP5PD and ATP5MF and ATP5PF and ATP5MC1 and ATP5ME and ATP5PB) or (ATP5MG and NSF and ATP5MC1 and ATP5PD and ATP5MF and ATP5PF and ATP5PB and ATP5ME) or (ATP5MG and NSF and ATP5PD and ATP5MF and ATP5PF and ATP5ME and ATP5MC3 and ATP5PB) or (ATP5MG and ATP5MC2 and NSF and ATP5PD and ATP5PB and ATP5PF and ATP5MF and ATP5ME) or (ATP5MG and ATP5MC2 and NSF and ATP5PD and ATP5PF and ATP5MF and ATP5PB and ATP5ME) or (ATP5MG and NSF and ATP5MC1 and ATP5PF and ATP5PB and ATP5PD and ATP5MF and ATP5ME) or (ATP5MG and NSF and ATP5MC1 and ATP5PD and ATP5PB and ATP5PF and ATP5MF and ATP5ME) or (ATP5MG and NSF and ATP5PD and ATP5MF and ATP5MC2 and ATP5PB and ATP5PF and ATP5ME) or (NSF and ATP5PB and ATP5PD and ATP5ME and ATP5MG and ATP5MF and ATP5PF and ATP5MC3) or (ATP5MG and NSF and ATP5MC1 and ATP5MF and ATP5PB and ATP5PD and ATP5PF and ATP5ME) or (ATP5MG and NSF and ATP5PD and ATP5PB and ATP5PF and ATP5MF and ATP5ME and ATP5MC3) or (ATP5MG and NSF and ATP5PD and ATP5MF and ATP5PF and ATP5PB and ATP5MC1 and ATP5ME) or (NSF and ATP5PB and ATP5PD and ATP5PF and ATP5ME and ATP5MG and ATP5MC2 and ATP5MF) or (ATP5MC3 and NSF and ATP5PB and ATP5PD and ATP5ME and ATP5MG and ATP5PF and ATP5MF) or (NSF and ATP5PD and ATP5ME and ATP5PB and ATP5MG and ATP5MC2 and ATP5MF and ATP5PF) or (ATP5MG and ATP5MC2 and NSF and ATP5PD and ATP5MF and ATP5PB and ATP5PF and ATP5ME) or (ATP5MC2 and NSF and ATP5MF and ATP5PD and ATP5ME and ATP5PB and ATP5MG and ATP5PF) or (ATP5MG and NSF and ATP5PD and ATP5MF and ATP5MC2 and ATP5PB and ATP5PF and ATP5ME) or (ATP5MG and NSF and ATP5PD and ATP5PB and ATP5MF and ATP5PF and ATP5MC1 and ATP5ME) or (ATP5MC3 and ATP5MG and NSF and ATP5PD and ATP5PB and ATP5MF and ATP5PF and ATP5ME) or (NSF and ATP5PF and ATP5PB and ATP5PD and ATP5ME and ATP5MG and ATP5MF and ATP5MC3) or (ATP5MC3 and NSF and ATP5PD and ATP5ME and ATP5PB and ATP5MG and ATP5MF and ATP5PF) or (ATP5MC2 and NSF and ATP5PB and ATP5PD and ATP5ME and ATP5MG and ATP5PF and ATP5MF) or (ATP5MG and NSF and ATP5PD and ATP5MF and ATP5PB and ATP5PF and ATP5MC1 and ATP5ME) or (NSF and ATP5PD and ATP5MC1 and ATP5ME and ATP5PB and ATP5MG and ATP5PF and ATP5MF) or (ATP5MC3 and NSF and ATP5MF and ATP5PB and ATP5PD and ATP5ME and ATP5MG and ATP5PF) or (ATP5MC2 and NSF and ATP5PB and ATP5PD and ATP5ME and ATP5MG and ATP5MF and ATP5PF) or (NSF and ATP5PB and ATP5PD and ATP5ME and ATP5MG and ATP5MF and ATP5PF and ATP5MC3) or (ATP5MG and NSF and ATP5PD and ATP5MF and ATP5PB and ATP5PF and ATP5ME and ATP5MC3) or (ATP5MC3 and NSF and ATP5PF and ATP5PD and ATP5ME and ATP5PB and ATP5MG and ATP5MF) or (ATP5MG and NSF and ATP5PD and ATP5PB and ATP5MF and ATP5PF and ATP5MC1 and ATP5ME) or (ATP5MG and NSF and ATP5PD and ATP5PF and ATP5MF and ATP5MC2 and ATP5PB and ATP5ME) or (ATP5MG and NSF and ATP5MC1 and ATP5PD and ATP5MF and ATP5PF and ATP5ME and ATP5PB) or (NSF and ATP5PB and ATP5PD and ATP5ME and ATP5MG and ATP5MC2 and ATP5MF and ATP5PF) or (NSF and ATP5MF and ATP5PF and ATP5PB and ATP5PD and ATP5MC1 and ATP5ME and ATP5MG) or (NSF and ATP5PF and ATP5PD and ATP5ME and ATP5PB and ATP5MG and ATP5MF and ATP5MC3) or (ATP5MC3 and NSF and ATP5MF and ATP5PB and ATP5PD and ATP5ME and ATP5MG and ATP5PF) or (ATP5MG and ATP5MC2 and NSF and ATP5PD and ATP5PF and ATP5MF and ATP5ME and ATP5PB) or (NSF and ATP5MF and ATP5PD and ATP5ME and ATP5PB and ATP5MG and ATP5PF and ATP5MC3) or (ATP5MG and NSF and ATP5PD and ATP5MF and ATP5PB and ATP5PF and ATP5MC3 and ATP5ME) or (ATP5MG and NSF and ATP5PD and ATP5MF and ATP5PB and ATP5PF and ATP5MC1 and ATP5ME) or (ATP5MG and ATP5MC2 and NSF and ATP5PD and ATP5PB and ATP5MF and ATP5PF and ATP5ME) or (ATP5MC3 and ATP5MG and NSF and ATP5PD and ATP5MF and ATP5PB and ATP5PF and ATP5ME) or (ATP5MG and NSF and ATP5PD and ATP5PF and ATP5MF and ATP5ME and ATP5MC3 and ATP5PB) or (ATP5MC2 and NSF and ATP5PD and ATP5PF and ATP5ME and ATP5PB and ATP5MG and ATP5MF) or (ATP5MC2 and NSF and ATP5MF and ATP5PB and ATP5PF and ATP5PD and ATP5ME and ATP5MG) or (ATP5MC3 and NSF and ATP5PD and ATP5ME and ATP5PB and ATP5MG and ATP5PF and ATP5MF) or (NSF and ATP5PF and ATP5PB and ATP5PD and ATP5ME and ATP5MC3 and ATP5MG and ATP5MF) or (NSF and ATP5PF and ATP5PD and ATP5ME and ATP5MC3 and ATP5PB and ATP5MG and ATP5MF) or (ATP5MG and NSF and ATP5PD and ATP5MF and ATP5MC3 and ATP5PF and ATP5ME and ATP5PB) or (ATP5MG and NSF and ATP5MC1 and ATP5PF and ATP5PD and ATP5MF and ATP5ME and ATP5PB) or (ATP5MG and NSF and ATP5PD and ATP5PB and ATP5MF and ATP5MC1 and ATP5PF and ATP5ME) or (ATP5MG and NSF and ATP5PD and ATP5PF and ATP5MF and ATP5ME and ATP5MC3 and ATP5PB) or (ATP5MC3 and ATP5MG and NSF and ATP5PD and ATP5MF and ATP5PB and ATP5PF and ATP5ME) or (ATP5MG and NSF and ATP5MC1 and ATP5PB and ATP5PD and ATP5MF and ATP5PF and ATP5ME) or (ATP5MG and NSF and ATP5PD and ATP5MF and ATP5PB and ATP5MC1 and ATP5PF and ATP5ME) or (NSF and ATP5MF and ATP5PD and ATP5ME and ATP5PB and ATP5MG and ATP5PF and ATP5MC3) or (NSF and ATP5PB and ATP5PD and ATP5ME and ATP5MG and ATP5MC3 and ATP5MF and ATP5PF) or (ATP5MG and ATP5MC2 and NSF and ATP5PD and ATP5MF and ATP5PF and ATP5ME and ATP5PB) or (ATP5MG and NSF and ATP5PD and ATP5PB and ATP5PF and ATP5MF and ATP5ME and ATP5MC3) or (ATP5MC3 and NSF and ATP5MF and ATP5PF and ATP5PD and ATP5ME and ATP5PB and ATP5MG) or (NSF and ATP5PB and ATP5PF and ATP5PD and ATP5ME and ATP5MG and ATP5MC3 and ATP5MF) or (ATP5MG and NSF and ATP5PD and ATP5MF and ATP5PF and ATP5MC3 and ATP5ME and ATP5PB) or (ATP5MC3 and ATP5MG and NSF and ATP5PD and ATP5PB and ATP5MF and ATP5PF and ATP5ME) or (ATP5MG and NSF and ATP5MC1 and ATP5PD and ATP5PF and ATP5MF and ATP5ME and ATP5PB) or (NSF and ATP5MF and ATP5PB and ATP5PD and ATP5ME and ATP5MG and ATP5MC3 and ATP5PF) or (ATP5MG and NSF and ATP5PD and ATP5PB and ATP5MF and ATP5MC3 and ATP5PF and ATP5ME) or (ATP5MG and NSF and ATP5PD and ATP5MF and ATP5PF and ATP5MC3 and ATP5ME and ATP5PB) or (ATP5MG and NSF and ATP5MC1 and ATP5PF and ATP5MF and ATP5PD and ATP5ME and ATP5PB) or (ATP5MC2 and NSF and ATP5PB and ATP5PD and ATP5ME and ATP5MG and ATP5MF and ATP5PF) or (ATP5MG and ATP5MC2 and NSF and ATP5PD and ATP5MF and ATP5PB and ATP5PF and ATP5ME) or (NSF and ATP5PB and ATP5PD and ATP5ME and ATP5MG and ATP5MC2 and ATP5MF and ATP5PF) or (NSF and ATP5PB and ATP5PD and ATP5ME and ATP5MC3 and ATP5MG and ATP5PF and ATP5MF) or (ATP5MG and NSF and ATP5PD and ATP5MF and ATP5PF and ATP5MC1 and ATP5ME and ATP5PB) or (ATP5MG and NSF and ATP5PD and ATP5MF and ATP5PF and ATP5ME and ATP5MC3 and ATP5PB) or (ATP5MG and NSF and ATP5PD and ATP5MF and ATP5MC2 and ATP5PB and ATP5PF and ATP5ME) or (NSF and ATP5PB and ATP5PD and ATP5ME and ATP5MC3 and ATP5MG and ATP5MF and ATP5PF) or (ATP5MG and NSF and ATP5PD and ATP5PB and ATP5PF and ATP5MF and ATP5ME and ATP5MC3) or (ATP5MG and NSF and ATP5MC1 and ATP5PD and ATP5MF and ATP5PB and ATP5PF and ATP5ME) or (ATP5MG and NSF and ATP5PD and ATP5MF and ATP5PF and ATP5ME and ATP5MC3 and ATP5PB) or (ATP5MG and NSF and ATP5PD and ATP5MF and ATP5PB and ATP5MC2 and ATP5PF and ATP5ME) or (NSF and ATP5PD and ATP5MC1 and ATP5ME and ATP5PB and ATP5MG and ATP5MF and ATP5PF) or (ATP5MG and ATP5MC2 and NSF and ATP5PD and ATP5PB and ATP5MF and ATP5PF and ATP5ME) or (ATP5MC3 and NSF and ATP5PB and ATP5PD and ATP5PF and ATP5ME and ATP5MG and ATP5MF) or (NSF and ATP5MF and ATP5PB and ATP5PD and ATP5ME and ATP5MC3 and ATP5MG and ATP5PF) or (NSF and ATP5PD and ATP5MC1 and ATP5ME and ATP5PB and ATP5MG and ATP5MF and ATP5PF) or (NSF and ATP5MF and ATP5PB and ATP5PD and ATP5MC1 and ATP5ME and ATP5MG and ATP5PF) or (ATP5MG and NSF and ATP5MC1 and ATP5PD and ATP5MF and ATP5PB and ATP5PF and ATP5ME) or (ATP5MG and NSF and ATP5MC1 and ATP5PD and ATP5PB and ATP5PF and ATP5MF and ATP5ME) or (ATP5MC3 and NSF and ATP5MF and ATP5PF and ATP5PB and ATP5PD and ATP5ME and ATP5MG) or (ATP5MG and NSF and ATP5PD and ATP5MF and ATP5PF and ATP5ME and ATP5MC3 and ATP5PB) or (ATP5MG and NSF and ATP5MC1 and ATP5PD and ATP5PB and ATP5MF and ATP5PF and ATP5ME) or (ATP5MG and NSF and ATP5PD and ATP5PB and ATP5MF and ATP5PF and ATP5MC1 and ATP5ME) or (ATP5MC3 and ATP5MG and NSF and ATP5PD and ATP5MF and ATP5PB and ATP5PF and ATP5ME) or (ATP5MG and NSF and ATP5PD and ATP5PB and ATP5MF and ATP5PF and ATP5ME and ATP5MC3) or (NSF and ATP5PB and ATP5PF and ATP5PD and ATP5ME and ATP5MG and ATP5MC2 and ATP5MF) or (ATP5MC3 and NSF and ATP5PB and ATP5PD and ATP5PF and ATP5ME and ATP5MG and ATP5MF) or (ATP5MC2 and NSF and ATP5MF and ATP5PF and ATP5PB and ATP5PD and ATP5ME and ATP5MG) or (ATP5MG and ATP5MC2 and NSF and ATP5PD and ATP5PF and ATP5MF and ATP5ME and ATP5PB) or (NSF and ATP5MF and ATP5PB and ATP5PD and ATP5ME and ATP5MC3 and ATP5MG and ATP5PF) or (ATP5MG and NSF and ATP5PD and ATP5PB and ATP5MF and ATP5PF and ATP5MC1 and ATP5ME) or (ATP5MC2 and NSF and ATP5PB and ATP5PD and ATP5ME and ATP5MG and ATP5PF and ATP5MF) or (ATP5MG and NSF and ATP5PD and ATP5MF and ATP5PB and ATP5PF and ATP5MC1 and ATP5ME) or (ATP5MG and NSF and ATP5MC1 and ATP5PD and ATP5MF and ATP5PB and ATP5PF and ATP5ME) or (ATP5MG and NSF and ATP5PD and ATP5MF and ATP5MC2 and ATP5PF and ATP5ME and ATP5PB) or (ATP5MC3 and NSF and ATP5PB and ATP5PD and ATP5ME and ATP5MG and ATP5PF and ATP5MF) or (ATP5MG and NSF and ATP5PD and ATP5MF and ATP5MC2 and ATP5PF and ATP5ME and ATP5PB) or (NSF and ATP5PB and ATP5PD and ATP5MC1 and ATP5ME and ATP5MG and ATP5MF and ATP5PF) or (ATP5MG and NSF and ATP5PD and ATP5MF and ATP5PB and ATP5PF and ATP5ME and ATP5MC3) or (ATP5MG and NSF and ATP5PD and ATP5MF and ATP5MC2 and ATP5PB and ATP5PF and ATP5ME) or (NSF and ATP5PD and ATP5PF and ATP5ME and ATP5PB and ATP5MG and ATP5MC2 and ATP5MF) or (ATP5MG and ATP5MC2 and NSF and ATP5PD and ATP5PB and ATP5PF and ATP5MF and ATP5ME) or (ATP5MG and NSF and ATP5PD and ATP5PB and ATP5PF and ATP5MF and ATP5ME and ATP5MC3) or (ATP5MG and NSF and ATP5PD and ATP5MF and ATP5MC3 and ATP5PF and ATP5ME and ATP5PB) or (ATP5MG and ATP5MC2 and NSF and ATP5PD and ATP5PF and ATP5PB and ATP5MF and ATP5ME) or (NSF and ATP5PB and ATP5PD and ATP5ME and ATP5MG and ATP5PF and ATP5MC3 and ATP5MF) or (ATP5MG and NSF and ATP5PD and ATP5PF and ATP5MF and ATP5PB and ATP5ME and ATP5MC3) or (NSF and ATP5PD and ATP5ME and ATP5PB and ATP5MG and ATP5MC3 and ATP5MF and ATP5PF) or (NSF and ATP5PD and ATP5MC1 and ATP5ME and ATP5PB and ATP5MG and ATP5PF and ATP5MF) or (ATP5MG and NSF and ATP5PD and ATP5PB and ATP5PF and ATP5MF and ATP5ME and ATP5MC3) or (ATP5MG and NSF and ATP5PD and ATP5PB and ATP5MC2 and ATP5PF and ATP5MF and ATP5ME) or (ATP5MC3 and NSF and ATP5PD and ATP5ME and ATP5PB and ATP5MG and ATP5MF and ATP5PF) or (ATP5MG and NSF and ATP5MC1 and ATP5PB and ATP5PD and ATP5PF and ATP5MF and ATP5ME) or (ATP5MC2 and NSF and ATP5PF and ATP5PB and ATP5PD and ATP5ME and ATP5MG and ATP5MF) or (ATP5MG and NSF and ATP5PD and ATP5PF and ATP5MF and ATP5MC3 and ATP5ME and ATP5PB) or (NSF and ATP5PB and ATP5PD and ATP5MC1 and ATP5ME and ATP5MG and ATP5PF and ATP5MF) or (ATP5MC3 and NSF and ATP5MF and ATP5PB and ATP5PF and ATP5PD and ATP5ME and ATP5MG) or (ATP5MG and NSF and ATP5PD and ATP5PB and ATP5PF and ATP5MF and ATP5MC3 and ATP5ME) or (ATP5MG and NSF and ATP5MC1 and ATP5PD and ATP5MF and ATP5PF and ATP5ME and ATP5PB) or (NSF and ATP5MF and ATP5PB and ATP5PD and ATP5ME and ATP5MG and ATP5MC2 and ATP5PF) or (ATP5MG and NSF and ATP5PD and ATP5PB and ATP5MF and ATP5MC2 and ATP5PF and ATP5ME) or (ATP5MG and NSF and ATP5PD and ATP5MF and ATP5PB and ATP5PF and ATP5MC1 and ATP5ME) or (ATP5MG and ATP5MC2 and NSF and ATP5PD and ATP5MF and ATP5PF and ATP5ME and ATP5PB) or (ATP5MG and NSF and ATP5MC1 and ATP5MF and ATP5PD and ATP5PF and ATP5ME and ATP5PB) or (NSF and ATP5PF and ATP5PD and ATP5ME and ATP5PB and ATP5MG and ATP5MC2 and ATP5MF)or (ATP5MG and NSF and ATP5PD and ATP5MF and ATP5MC2 and ATP5PB and ATP5PF and ATP5ME) or (ATP5MC3 and ATP5MG and NSF and ATP5PD and ATP5PB and ATP5PF and ATP5MF and ATP5ME) or (ATP5MG and NSF and ATP5MC1 and ATP5PB and ATP5PF and ATP5PD and ATP5MF and ATP5ME) or (ATP5MG and NSF and ATP5PD and ATP5MF and ATP5MC1 and ATP5PF and ATP5ME and ATP5PB) or (ATP5MC3 and ATP5MG and NSF and ATP5PD and ATP5MF and ATP5PF and ATP5ME and ATP5PB) or (NSF and ATP5PB and ATP5PD and ATP5ME and ATP5MG and ATP5MC2 and ATP5MF and ATP5PF) or (ATP5MC3 and ATP5MG and NSF and ATP5PD and ATP5PF and ATP5MF and ATP5ME and ATP5PB) or (ATP5MG and NSF and ATP5PD and ATP5MF and ATP5MC3 and ATP5PF and ATP5ME and ATP5PB) or (ATP5MG and NSF and ATP5PD and ATP5PB and ATP5MF and ATP5MC3 and ATP5PF and ATP5ME) or (ATP5MG and NSF and ATP5PD and ATP5PF and ATP5MF and ATP5ME and ATP5MC3 and ATP5PB) or (ATP5MG and NSF and ATP5PD and ATP5MF and ATP5PB and ATP5PF and ATP5ME and ATP5MC3) or (NSF and ATP5PB and ATP5PD and ATP5ME and ATP5MG and ATP5MF and ATP5PF and ATP5MC3) or (NSF and ATP5MF and ATP5PB and ATP5PD and ATP5PF and ATP5ME and ATP5MG and ATP5MC2) or (ATP5MG and NSF and ATP5MC1 and ATP5PD and ATP5MF and ATP5PF and ATP5ME and ATP5PB) or (NSF and ATP5PB and ATP5PD and ATP5PF and ATP5MC1 and ATP5ME and ATP5MG and ATP5MF) or (ATP5MG and NSF and ATP5MC1 and ATP5PD and ATP5PB and ATP5MF and ATP5PF and ATP5ME) or (ATP5MG and NSF and ATP5PD and ATP5MF and ATP5PF and ATP5MC2 and ATP5ME and ATP5PB) or (ATP5MG and NSF and ATP5MC1 and ATP5PD and ATP5PB and ATP5MF and ATP5PF and ATP5ME) or (NSF and ATP5PB and ATP5PD and ATP5PF and ATP5ME and ATP5MC3 and ATP5MG and ATP5MF) or (NSF and ATP5PD and ATP5ME and ATP5MC3 and ATP5PB and ATP5MG and ATP5MF and ATP5PF) or (ATP5MG and NSF and ATP5MC1 and ATP5PD and ATP5MF and ATP5PF and ATP5ME and ATP5PB) or (NSF and ATP5PB and ATP5PF and ATP5PD and ATP5ME and ATP5MG and ATP5MF and ATP5MC3) or (ATP5MG and NSF and ATP5PD and ATP5MC2 and ATP5PB and ATP5MF and ATP5PF and ATP5ME) or (NSF and ATP5PD and ATP5ME and ATP5MC3 and ATP5PB and ATP5MG and ATP5PF and ATP5MF) or (ATP5MG and NSF and ATP5PD and ATP5MF and ATP5PB and ATP5MC3 and ATP5PF and ATP5ME) or (ATP5MC3 and ATP5MG and NSF and ATP5PD and ATP5MF and ATP5PB and ATP5PF and ATP5ME) or (ATP5MG and NSF and ATP5PD and ATP5PB and ATP5MF and ATP5MC3 and ATP5PF and ATP5ME) or (ATP5MC2 and NSF and ATP5MF and ATP5PD and ATP5PF and ATP5ME and ATP5PB and ATP5MG) or (ATP5MG and NSF and ATP5PD and ATP5MF and ATP5PB and ATP5MC3 and ATP5PF and ATP5ME) or (NSF and ATP5PB and ATP5PD and ATP5ME and ATP5MC3 and ATP5MG and ATP5MF and ATP5PF) or (ATP5MC3 and ATP5MG and NSF and ATP5PD and ATP5MF and ATP5PB and ATP5PF and ATP5ME) or (ATP5MG and NSF and ATP5PD and ATP5MF and ATP5PF and ATP5MC1 and ATP5ME and ATP5PB) or (ATP5MG and NSF and ATP5PD and ATP5MF and ATP5PB and ATP5PF and ATP5MC1 and ATP5ME)or (NSF and ATP5PB and ATP5PD and ATP5MC1 and ATP5ME and ATP5MG and ATP5PF and ATP5MF) or (ATP5MG and NSF and ATP5PD and ATP5MF and ATP5PB and ATP5PF and ATP5MC1 and ATP5ME) or (ATP5MG and ATP5MC2 and NSF and ATP5PD and ATP5MF and ATP5PF and ATP5ME and ATP5PB) or (ATP5MG and NSF and ATP5PD and ATP5MF and ATP5MC3 and ATP5PF and ATP5ME and ATP5PB) or (ATP5MG and NSF and ATP5PD and ATP5MF and ATP5PB and ATP5MC2 and ATP5PF and ATP5ME) or (ATP5MG and NSF and ATP5PD and ATP5MF and ATP5MC2 and ATP5PF and ATP5ME and ATP5PB) or (ATP5MG and NSF and ATP5PD and ATP5PB and ATP5PF and ATP5MF and ATP5MC3 and ATP5ME) or (ATP5MG and ATP5MC2 and NSF and ATP5PD and ATP5PB and ATP5PF and ATP5MF and ATP5ME) or (ATP5MC3 and ATP5MG and NSF and ATP5PD and ATP5MF and ATP5PB and ATP5PF and ATP5ME) or (ATP5MC3 and NSF and ATP5PF and ATP5PB and ATP5PD and ATP5ME and ATP5MG and ATP5MF) or (NSF and ATP5PD and ATP5ME and ATP5MC3 and ATP5PB and ATP5MG and ATP5MF and ATP5PF) or (ATP5MC2 and NSF and ATP5PB and ATP5PF and ATP5PD and ATP5ME and ATP5MG and ATP5MF)or (ATP5MG and NSF and ATP5MC1 and ATP5MF and ATP5PD and ATP5PF and ATP5ME and ATP5PB) or (ATP5MC3 and NSF and ATP5MF and ATP5PB and ATP5PD and ATP5ME and ATP5MG and ATP5PF) or (NSF and ATP5MF and ATP5PB and ATP5PD and ATP5ME and ATP5MG and ATP5MC2 and ATP5PF) or (ATP5MG and NSF and ATP5MC1 and ATP5MF and ATP5PB and ATP5PD and ATP5PF and ATP5ME) or (ATP5MG and NSF and ATP5MC1 and ATP5MF and ATP5PB and ATP5PD and ATP5PF and ATP5ME) or (ATP5MG and NSF and ATP5MC1 and ATP5PD and ATP5MF and ATP5PB and ATP5PF and ATP5ME) or (ATP5MC3 and NSF and ATP5MF and ATP5PD and ATP5ME and ATP5PB and ATP5MG and ATP5PF) or (ATP5MC2 and NSF and ATP5PB and ATP5PF and ATP5PD and ATP5ME and ATP5MG and ATP5MF) or (ATP5MC3 and NSF and ATP5PB and ATP5PD and ATP5ME and ATP5MG and ATP5MF and ATP5PF) or (NSF and ATP5PD and ATP5MC1 and ATP5ME and ATP5PB and ATP5MG and ATP5MF and ATP5PF) or (ATP5MG and NSF and ATP5MC1 and ATP5PB and ATP5PD and ATP5MF and ATP5PF and ATP5ME) or (NSF and ATP5PB and ATP5PD and ATP5ME and ATP5MG and ATP5MC2 and ATP5PF and ATP5MF) or (NSF and ATP5PD and ATP5ME and ATP5MC3 and ATP5PB and ATP5MG and ATP5PF and ATP5MF) or (ATP5MC2 and NSF and ATP5PB and ATP5PD and ATP5ME and ATP5MG and ATP5MF and ATP5PF) or (NSF and ATP5MF and ATP5PF and ATP5PB and ATP5PD and ATP5ME and ATP5MG and ATP5MC2) or (NSF and ATP5PB and ATP5PD and ATP5MC1 and ATP5ME and ATP5MG and ATP5MF and ATP5PF) or (NSF and ATP5PB and ATP5PD and ATP5ME and ATP5MG and ATP5MF and ATP5PF and ATP5MC3) or (NSF and ATP5PF and ATP5PD and ATP5MC1 and ATP5ME and ATP5PB and ATP5MG and ATP5MF) or (ATP5MG and NSF and ATP5MC1 and ATP5PD and ATP5PF and ATP5MF and ATP5ME and ATP5PB) or (ATP5MG and NSF and ATP5PD and ATP5MF and ATP5PB and ATP5MC3 and ATP5PF and ATP5ME) or (ATP5MG and NSF and ATP5MC1 and ATP5PD and ATP5PF and ATP5PB and ATP5MF and ATP5ME) or (ATP5MG and NSF and ATP5PD and ATP5MF and ATP5PB and ATP5MC2 and ATP5PF and ATP5ME) or (ATP5MC2 and NSF and ATP5PB and ATP5PD and ATP5PF and ATP5ME and ATP5MG and ATP5MF) or (ATP5MG and NSF and ATP5MC1 and ATP5MF and ATP5PD and ATP5PF and ATP5ME and ATP5PB) or (ATP5MC3 and ATP5MG and NSF and ATP5PD and ATP5PB and ATP5PF and ATP5MF and ATP5ME) or (ATP5MG and NSF and ATP5PD and ATP5PB and ATP5PF and ATP5MF and ATP5MC1 and ATP5ME) or (ATP5MC3 and ATP5MG and NSF and ATP5PD and ATP5PB and ATP5MF and ATP5PF and ATP5ME) or (ATP5MC2 and NSF and ATP5PD and ATP5ME and ATP5PB and ATP5MG and ATP5MF and ATP5PF) or (ATP5MG and NSF and ATP5PD and ATP5PF and ATP5MF and ATP5MC1 and ATP5ME and ATP5PB) or (NSF and ATP5PD and ATP5ME and ATP5PB and ATP5MG and ATP5MF and ATP5PF and ATP5MC3) or (ATP5MG and NSF and ATP5PD and ATP5MF and ATP5PF and ATP5ME and ATP5MC3 and ATP5PB) or (ATP5MG and ATP5MC2 and NSF and ATP5PD and ATP5MF and ATP5PB and ATP5PF and ATP5ME) or (ATP5MC3 and ATP5MG and NSF and ATP5PD and ATP5MF and ATP5PF and ATP5ME and ATP5PB) or (NSF and ATP5PB and ATP5PD and ATP5PF and ATP5MC1 and ATP5ME and ATP5MG and ATP5MF) or (ATP5MG and NSF and ATP5PD and ATP5PB and ATP5MF and ATP5PF and ATP5MC3 and ATP5ME) or (ATP5MG and NSF and ATP5MC1 and ATP5PD and ATP5PB and ATP5MF and ATP5PF and ATP5ME) or (ATP5MG and ATP5MC2 and NSF and ATP5PD and ATP5MF and ATP5PB and ATP5PF and ATP5ME) or (ATP5MG and NSF and ATP5PD and ATP5MF and ATP5PB and ATP5MC2 and ATP5PF and ATP5ME) or (NSF and ATP5MF and ATP5PB and ATP5PF and ATP5PD and ATP5MC1 and ATP5ME and ATP5MG) or (ATP5MG and NSF and ATP5MC1 and ATP5PB and ATP5PD and ATP5PF and ATP5MF and ATP5ME) or (ATP5MG and NSF and ATP5PD and ATP5PB and ATP5MF and ATP5PF and ATP5ME and ATP5MC3) or (ATP5MC3 and ATP5MG and NSF and ATP5PD and ATP5PB and ATP5MF and ATP5PF and ATP5ME) or (ATP5MG and NSF and ATP5PD and ATP5MC2 and ATP5PF and ATP5MF and ATP5ME and ATP5PB) or (ATP5MG and NSF and ATP5MC1 and ATP5MF and ATP5PB and ATP5PD and ATP5PF and ATP5ME) or (ATP5MG and NSF and ATP5MC1 and ATP5MF and ATP5PB and ATP5PD and ATP5PF and ATP5ME) or (ATP5MG and NSF and ATP5PD and ATP5MF and ATP5MC2 and ATP5PF and ATP5ME and ATP5PB) or (ATP5MG and NSF and ATP5PD and ATP5MF and ATP5PB and ATP5PF and ATP5ME and ATP5MC3) or (ATP5MC3 and ATP5MG and NSF and ATP5PD and ATP5MF and ATP5PF and ATP5ME and ATP5PB) or (ATP5MC2 and NSF and ATP5PB and ATP5PD and ATP5ME and ATP5MG and ATP5PF and ATP5MF) or (NSF and ATP5MF and ATP5PB and ATP5PD and ATP5PF and ATP5MC1 and ATP5ME and ATP5MG) or (NSF and ATP5MF and ATP5PD and ATP5PF and ATP5ME and ATP5PB and ATP5MG and ATP5MC3) or (ATP5MG and NSF and ATP5PD and ATP5MF and ATP5PB and ATP5PF and ATP5ME and ATP5MC3) or (ATP5MG and NSF and ATP5PD and ATP5PB and ATP5MF and ATP5MC2 and ATP5PF and ATP5ME) or (ATP5MG and NSF and ATP5PD and ATP5MF and ATP5PF and ATP5MC1 and ATP5ME and ATP5PB) or (ATP5MG and NSF and ATP5PD and ATP5MF and ATP5PB and ATP5MC3 and ATP5PF and ATP5ME) or (ATP5MC3 and ATP5MG and NSF and ATP5PD and ATP5PF and ATP5MF and ATP5ME and ATP5PB) or (ATP5MC3 and ATP5MG and NSF and ATP5PD and ATP5MF and ATP5PB and ATP5PF and ATP5ME) or (ATP5MG and ATP5MC2 and NSF and ATP5PD and ATP5MF and ATP5PF and ATP5ME and ATP5PB) or (ATP5MC3 and NSF and ATP5PB and ATP5PD and ATP5PF and ATP5ME and ATP5MG and ATP5MF) or (ATP5MC3 and NSF and ATP5PB and ATP5PD and ATP5ME and ATP5MG and ATP5MF and ATP5PF) or (NSF and ATP5MF and ATP5PB and ATP5PD and ATP5ME and ATP5MG and ATP5MC2 and ATP5PF) or (NSF and ATP5PB and ATP5PD and ATP5PF and ATP5ME and ATP5MC3 and ATP5MG and ATP5MF) or (ATP5MG and NSF and ATP5PD and ATP5MF and ATP5PB and ATP5PF and ATP5ME and ATP5MC3) or (ATP5MG and ATP5MC2 and NSF and ATP5PD and ATP5MF and ATP5PF and ATP5ME and ATP5PB) or (ATP5MG and NSF and ATP5PD and ATP5PB and ATP5MF and ATP5PF and ATP5ME and ATP5MC3) or (NSF and ATP5MF and ATP5PB and ATP5PD and ATP5PF and ATP5MC1 and ATP5ME and ATP5MG) or (ATP5MC2 and NSF and ATP5PB and ATP5PD and ATP5PF and ATP5ME and ATP5MG and ATP5MF) or (ATP5MG and NSF and ATP5PD and ATP5MC2 and ATP5PF and ATP5MF and ATP5ME and ATP5PB) or (ATP5MG and NSF and ATP5MC1 and ATP5PD and ATP5PB and ATP5MF and ATP5PF and ATP5ME) or (ATP5MG and ATP5MC2 and NSF and ATP5PD and ATP5PB and ATP5MF and ATP5PF and ATP5ME) or (NSF and ATP5MF and ATP5PB and ATP5PD and ATP5ME and ATP5MG and ATP5MC2 and ATP5PF) or (ATP5MC3 and NSF and ATP5PF and ATP5PD and ATP5ME and ATP5PB and ATP5MG and ATP5MF) or (ATP5MG and NSF and ATP5MC1 and ATP5PB and ATP5PD and ATP5PF and ATP5MF and ATP5ME) or (ATP5MG and NSF and ATP5MC1 and ATP5PD and ATP5MF and ATP5PB and ATP5PF and ATP5ME) or (ATP5MG and NSF and ATP5MC1 and ATP5PB and ATP5MF and ATP5PD and ATP5PF and ATP5ME) or (ATP5MG and NSF and ATP5PD and ATP5PB and ATP5PF and ATP5MF and ATP5MC1 and ATP5ME) or (ATP5MG and NSF and ATP5PD and ATP5MF and ATP5PB and ATP5PF and ATP5ME and ATP5MC3) or (ATP5MC2 and NSF and ATP5MF and ATP5PB and ATP5PD and ATP5PF and ATP5ME and ATP5MG) or (NSF and ATP5PF and ATP5PD and ATP5ME and ATP5PB and ATP5MG and ATP5MC2 and ATP5MF) or (ATP5MG and NSF and ATP5MC1 and ATP5MF and ATP5PD and ATP5PF and ATP5ME and ATP5PB) or (ATP5MG and NSF and ATP5PD and ATP5PB and ATP5MC2 and ATP5MF and ATP5PF and ATP5ME) or (ATP5MC3 and ATP5MG and NSF and ATP5PD and ATP5MF and ATP5PB and ATP5PF and ATP5ME) or (NSF and ATP5PD and ATP5ME and ATP5PB and ATP5MG and ATP5MF and ATP5MC3 and ATP5PF) or (ATP5MG and ATP5MC2 and NSF and ATP5PD and ATP5MF and ATP5PF and ATP5ME and ATP5PB) or (ATP5MC2 and NSF and ATP5PB and ATP5PD and ATP5ME and ATP5MG and ATP5MF and ATP5PF) or (NSF and ATP5MF and ATP5PB and ATP5PD and ATP5PF and ATP5ME and ATP5MG and ATP5MC3) or (ATP5MG and NSF and ATP5PD and ATP5PB and ATP5MF and ATP5MC3 and ATP5PF and ATP5ME) or (ATP5MC2 and NSF and ATP5PB and ATP5PD and ATP5ME and ATP5MG and ATP5MF and ATP5PF) or (NSF and ATP5PF and ATP5PD and ATP5ME and ATP5MC3 and ATP5PB and ATP5MG and ATP5MF) or (ATP5MC2 and NSF and ATP5MF and ATP5PF and ATP5PD and ATP5ME and ATP5PB and ATP5MG) or (NSF and ATP5PB and ATP5PD and ATP5ME and ATP5MG and ATP5MC2 and ATP5PF and ATP5MF) or (ATP5MG and NSF and ATP5MC1 and ATP5PD and ATP5PF and ATP5MF and ATP5ME and ATP5PB) or (ATP5MC2 and NSF and ATP5PD and ATP5ME and ATP5PB and ATP5MG and ATP5MF and ATP5PF) or (NSF and ATP5PB and ATP5PD and ATP5PF and ATP5ME and ATP5MG and ATP5MC3 and ATP5MF) or (NSF and ATP5MF and ATP5PB and ATP5PF and ATP5PD and ATP5ME and ATP5MG and ATP5MC2) or (NSF and ATP5MF and ATP5PD and ATP5PF and ATP5ME and ATP5PB and ATP5MG and ATP5MC2) or (NSF and ATP5PD and ATP5PF and ATP5MC1 and ATP5ME and ATP5PB and ATP5MG and ATP5MF) or (ATP5MC3 and ATP5MG and NSF and ATP5PD and ATP5MF and ATP5PB and ATP5PF and ATP5ME) or (ATP5MG

Subsystem: Oxidative phosphorylation